One subsystem of KBase model GCF_000284295.1, a genome-scale metabolic model of Actinoplanes missouriensis 431: 3 reactions and 3 genes.
The model file names no subsystems; reactions are grouped by the subsystem or pathway that their identifiers have in BiGG, VMH, KEGG or MetaCyc, so a group may be only a fragment of its pathway.

- ATP + D-fructose-6-phosphate <-> ADP + H+ + D-fructose-1,6-bisphosphate in the cytosol. ATP:D-fructose-6-phosphate 1-phosphotransferase (EC 2.7.1.11), encoded by AMIS_RS07345.
- H2O + D-fructose-1,6-bisphosphate -> Phosphate + D-fructose-6-phosphate in the cytosol. D-Fructose-1,6-bisphosphate 1-phosphohydrolase (EC 3.1.3.11), encoded by AMIS_RS36655.
- D-fructose-1,6-bisphosphate <-> Glycerone-phosphate + Glyceraldehyde3-phosphate in the cytosol. D-fructose-1,6-bisphosphate D-glyceraldehyde-3-phosphate-lyase (glycerone-phosphate-forming) (EC 4.1.2.13), encoded by AMIS_RS00515.

Subsystem: Methane metabolism